Model Exported from COBRA Toolbox (emilpaulitz/PCM): Water-water cycle (part 33 of 43)
Organism: an organism or community that the file does not name
1219 reactions and 68 genes.

- 2 H2O, water [chloroplast] + 4 H+, proton [chloroplast] + 4 Photon [chloroplast] + 2 Plastoquinone-9 [chloroplast] + 0.00586738 prot_G00210 [chloroplast] + 0.00847227 prot_G00221 [chloroplast] + 0.0043989 prot_G00256 [chloroplast] + 0.00851752 prot_G00338 [chloroplast] + 0.00354605 prot_G00504 [chloroplast] + 0.00411388 prot_G00621 [chloroplast] + 0.00334461 prot_G00713 [chloroplast] + 0.0106049 prot_G00799 [chloroplast] + 0.00721216 prot_G01132 [chloroplast] + 0.0254697 prot_G01602 [chloroplast] + 0.0033811 prot_G01624 [chloroplast] + 0.00330264 prot_G01630 [chloroplast] + 0.0112498 prot_G01666 [chloroplast] + 0.0170967 prot_G01700 [chloroplast] + 0.0118793 prot_G01703 [chloroplast] + 0.00150243 prot_P56781 [chloroplast] + 0.0025454 prot_P56782 [chloroplast] + 0.00239724 prot_P56790 [chloroplast] + 0.00163125 prot_P60129 [chloroplast] + 0.00139477 prot_P61839 [chloroplast] + 0.00161446 prot_P62095 [chloroplast] + 0.00152104 prot_P62100 [chloroplast] + 0.00138054 prot_P62109 [chloroplast] + 0.00172321 prot_P62113 [chloroplast] => O2, oxygen [chloroplast] + 4 H+, proton [thylakoidLumen] + 2 Plastoquinol-9 [chloroplast]. photosystem II (EC 1.10.3.9), encoded by ATIshikawa_CG10140 and ATIshikawa_CG10200 and ATIshikawa_CG10300 and ATIshikawa_CG11170 and ATIshikawa_CG11180 and ATIshikawa_CG11190 and ATIshikawa_1G15610 and ATIshikawa_1G42930 and ATIshikawa_1G60460 and ATIshikawa_1G71010 and ATIshikawa_2G14360 and ATIshikawa_2G29790 and ATIshikawa_3G30240 and ATIshikawa_3G46160 and ATIshikawa_4G28850 and AtCg00070 and AtCg00080 and AtCg00220 and AtCg00300 and AtCg00550 and AtCg00560 and AtCg00570 and AtCg00690 and AtCg00700. KEGG R09503; MetaNetX MNXR112923.
- 2 H2O, water [chloroplast] + 4 H+, proton [chloroplast] + 4 Photon [chloroplast] + 2 Plastoquinone-9 [chloroplast] + 0.00586738 prot_G00210 [chloroplast] + 0.00847227 prot_G00221 [chloroplast] + 0.0043989 prot_G00256 [chloroplast] + 0.00851752 prot_G00338 [chloroplast] + 0.00354605 prot_G00504 [chloroplast] + 0.00411388 prot_G00621 [chloroplast] + 0.00334461 prot_G00713 [chloroplast] + 0.0106049 prot_G00799 [chloroplast] + 0.00721216 prot_G01132 [chloroplast] + 0.0118793 prot_G01577 [chloroplast] + 0.0109669 prot_G01615 [chloroplast] + 0.0033811 prot_G01624 [chloroplast] + 0.00330264 prot_G01630 [chloroplast] + 0.0170967 prot_G01661 [chloroplast] + 0.0112498 prot_G01666 [chloroplast] + 0.00150243 prot_P56781 [chloroplast] + 0.0025454 prot_P56782 [chloroplast] + 0.00239724 prot_P56790 [chloroplast] + 0.00163125 prot_P60129 [chloroplast] + 0.00139477 prot_P61839 [chloroplast] + 0.00161446 prot_P62095 [chloroplast] + 0.00152104 prot_P62100 [chloroplast] + 0.00138054 prot_P62109 [chloroplast] + 0.00172321 prot_P62113 [chloroplast] => O2, oxygen [chloroplast] + 4 H+, proton [thylakoidLumen] + 2 Plastoquinol-9 [chloroplast]. photosystem II (EC 1.10.3.9), encoded by ATIshikawa_CG10010 and ATIshikawa_CG10200 and ATIshikawa_CG10210 and ATIshikawa_CG11170 and ATIshikawa_CG11190 and ATIshikawa_CG11340 and ATIshikawa_1G15610 and ATIshikawa_1G42930 and ATIshikawa_1G60460 and ATIshikawa_1G71010 and ATIshikawa_2G14360 and ATIshikawa_2G29790 and ATIshikawa_3G30240 and ATIshikawa_3G46160 and ATIshikawa_4G28850 and AtCg00070 and AtCg00080 and AtCg00220 and AtCg00300 and AtCg00550 and AtCg00560 and AtCg00570 and AtCg00690 and AtCg00700. KEGG R09503; MetaNetX MNXR112923.
- 2 H2O, water [chloroplast] + 4 H+, proton [chloroplast] + 4 Photon [chloroplast] + 2 Plastoquinone-9 [chloroplast] + 0.00586738 prot_G00210 [chloroplast] + 0.00847227 prot_G00221 [chloroplast] + 0.0043989 prot_G00256 [chloroplast] + 0.00851752 prot_G00338 [chloroplast] + 0.00354605 prot_G00504 [chloroplast] + 0.00411388 prot_G00621 [chloroplast] + 0.00334461 prot_G00713 [chloroplast] + 0.0106049 prot_G00799 [chloroplast] + 0.00721216 prot_G01132 [chloroplast] + 0.0118793 prot_G01577 [chloroplast] + 0.0109669 prot_G01615 [chloroplast] + 0.00330264 prot_G01630 [chloroplast] + 0.0112498 prot_G01666 [chloroplast] + 0.0170967 prot_G01700 [chloroplast] + 0.0033811 prot_G01706 [chloroplast] + 0.00150243 prot_P56781 [chloroplast] + 0.0025454 prot_P56782 [chloroplast] + 0.00239724 prot_P56790 [chloroplast] + 0.00163125 prot_P60129 [chloroplast] + 0.00139477 prot_P61839 [chloroplast] + 0.00161446 prot_P62095 [chloroplast] + 0.00152104 prot_P62100 [chloroplast] + 0.00138054 prot_P62109 [chloroplast] + 0.00172321 prot_P62113 [chloroplast] => O2, oxygen [chloroplast] + 4 H+, proton [thylakoidLumen] + 2 Plastoquinol-9 [chloroplast]. photosystem II (EC 1.10.3.9), encoded by ATIshikawa_CG10010 and ATIshikawa_CG10200 and ATIshikawa_CG10210 and ATIshikawa_CG11170 and ATIshikawa_CG11180 and ATIshikawa_CG11350 and ATIshikawa_1G15610 and ATIshikawa_1G42930 and ATIshikawa_1G60460 and ATIshikawa_1G71010 and ATIshikawa_2G14360 and ATIshikawa_2G29790 and ATIshikawa_3G30240 and ATIshikawa_3G46160 and ATIshikawa_4G28850 and AtCg00070 and AtCg00080 and AtCg00220 and AtCg00300 and AtCg00550 and AtCg00560 and AtCg00570 and AtCg00690 and AtCg00700. KEGG R09503; MetaNetX MNXR112923.
- 2 H2O, water [chloroplast] + 4 H+, proton [chloroplast] + 4 Photon [chloroplast] + 2 Plastoquinone-9 [chloroplast] + 0.00586738 prot_G00210 [chloroplast] + 0.00847227 prot_G00221 [chloroplast] + 0.0043989 prot_G00256 [chloroplast] + 0.00851752 prot_G00338 [chloroplast] + 0.00354605 prot_G00504 [chloroplast] + 0.00411388 prot_G00621 [chloroplast] + 0.00334461 prot_G00713 [chloroplast] + 0.0106049 prot_G00799 [chloroplast] + 0.00721216 prot_G01132 [chloroplast] + 0.0109669 prot_G01615 [chloroplast] + 0.0033811 prot_G01624 [chloroplast] + 0.00330264 prot_G01630 [chloroplast] + 0.0112498 prot_G01666 [chloroplast] + 0.0170967 prot_G01700 [chloroplast] + 0.0118793 prot_G01703 [chloroplast] + 0.00150243 prot_P56781 [chloroplast] + 0.0025454 prot_P56782 [chloroplast] + 0.00239724 prot_P56790 [chloroplast] + 0.00163125 prot_P60129 [chloroplast] + 0.00139477 prot_P61839 [chloroplast] + 0.00161446 prot_P62095 [chloroplast] + 0.00152104 prot_P62100 [chloroplast] + 0.00138054 prot_P62109 [chloroplast] + 0.00172321 prot_P62113 [chloroplast] => O2, oxygen [chloroplast] + 4 H+, proton [thylakoidLumen] + 2 Plastoquinol-9 [chloroplast]. photosystem II (EC 1.10.3.9), encoded by ATIshikawa_CG10140 and ATIshikawa_CG10200 and ATIshikawa_CG10210 and ATIshikawa_CG11170 and ATIshikawa_CG11180 and ATIshikawa_CG11190 and ATIshikawa_1G15610 and ATIshikawa_1G42930 and ATIshikawa_1G60460 and ATIshikawa_1G71010 and ATIshikawa_2G14360 and ATIshikawa_2G29790 and ATIshikawa_3G30240 and ATIshikawa_3G46160 and ATIshikawa_4G28850 and AtCg00070 and AtCg00080 and AtCg00220 and AtCg00300 and AtCg00550 and AtCg00560 and AtCg00570 and AtCg00690 and AtCg00700. KEGG R09503; MetaNetX MNXR112923.
- 2 H2O, water [chloroplast] + 4 H+, proton [chloroplast] + 4 Photon [chloroplast] + 2 Plastoquinone-9 [chloroplast] + 0.00586738 prot_G00210 [chloroplast] + 0.00847227 prot_G00221 [chloroplast] + 0.0043989 prot_G00256 [chloroplast] + 0.00851752 prot_G00338 [chloroplast] + 0.00354605 prot_G00504 [chloroplast] + 0.00411388 prot_G00621 [chloroplast] + 0.00334461 prot_G00713 [chloroplast] + 0.0106049 prot_G00799 [chloroplast] + 0.00721216 prot_G01132 [chloroplast] + 0.0118793 prot_G01577 [chloroplast] + 0.0254697 prot_G01602 [chloroplast] + 0.0033811 prot_G01624 [chloroplast] + 0.00330264 prot_G01630 [chloroplast] + 0.0112498 prot_G01666 [chloroplast] + 0.0170967 prot_G01700 [chloroplast] + 0.00150243 prot_P56781 [chloroplast] + 0.0025454 prot_P56782 [chloroplast] + 0.00239724 prot_P56790 [chloroplast] + 0.00163125 prot_P60129 [chloroplast] + 0.00139477 prot_P61839 [chloroplast] + 0.00161446 prot_P62095 [chloroplast] + 0.00152104 prot_P62100 [chloroplast] + 0.00138054 prot_P62109 [chloroplast] + 0.00172321 prot_P62113 [chloroplast] => O2, oxygen [chloroplast] + 4 H+, proton [thylakoidLumen] + 2 Plastoquinol-9 [chloroplast]. photosystem II (EC 1.10.3.9), encoded by ATIshikawa_CG10010 and ATIshikawa_CG10200 and ATIshikawa_CG10300 and ATIshikawa_CG11170 and ATIshikawa_CG11180 and ATIshikawa_CG11190 and ATIshikawa_1G15610 and ATIshikawa_1G42930 and ATIshikawa_1G60460 and ATIshikawa_1G71010 and ATIshikawa_2G14360 and ATIshikawa_2G29790 and ATIshikawa_3G30240 and ATIshikawa_3G46160 and ATIshikawa_4G28850 and AtCg00070 and AtCg00080 and AtCg00220 and AtCg00300 and AtCg00550 and AtCg00560 and AtCg00570 and AtCg00690 and AtCg00700. KEGG R09503; MetaNetX MNXR112923.
- 2 H2O, water [chloroplast] + 4 H+, proton [chloroplast] + 4 Photon [chloroplast] + 2 Plastoquinone-9 [chloroplast] + 0.00586738 prot_G00210 [chloroplast] + 0.00847227 prot_G00221 [chloroplast] + 0.0043989 prot_G00256 [chloroplast] + 0.00851752 prot_G00338 [chloroplast] + 0.00354605 prot_G00504 [chloroplast] + 0.00411388 prot_G00621 [chloroplast] + 0.00334461 prot_G00713 [chloroplast] + 0.0106049 prot_G00799 [chloroplast] + 0.00721216 prot_G01132 [chloroplast] + 0.0118793 prot_G01577 [chloroplast] + 0.0109669 prot_G01615 [chloroplast] + 0.0033811 prot_G01624 [chloroplast] + 0.00330264 prot_G01630 [chloroplast] + 0.0112498 prot_G01666 [chloroplast] + 0.0170967 prot_G01700 [chloroplast] + 0.00150243 prot_P56781 [chloroplast] + 0.0025454 prot_P56782 [chloroplast] + 0.00239724 prot_P56790 [chloroplast] + 0.00163125 prot_P60129 [chloroplast] + 0.00139477 prot_P61839 [chloroplast] + 0.00161446 prot_P62095 [chloroplast] + 0.00152104 prot_P62100 [chloroplast] + 0.00138054 prot_P62109 [chloroplast] + 0.00172321 prot_P62113 [chloroplast] => O2, oxygen [chloroplast] + 4 H+, proton [thylakoidLumen] + 2 Plastoquinol-9 [chloroplast]. photosystem II (EC 1.10.3.9), encoded by ATIshikawa_CG10010 and ATIshikawa_CG10200 and ATIshikawa_CG10210 and ATIshikawa_CG11170 and ATIshikawa_CG11180 and ATIshikawa_CG11190 and ATIshikawa_1G15610 and ATIshikawa_1G42930 and ATIshikawa_1G60460 and ATIshikawa_1G71010 and ATIshikawa_2G14360 and ATIshikawa_2G29790 and ATIshikawa_3G30240 and ATIshikawa_3G46160 and ATIshikawa_4G28850 and AtCg00070 and AtCg00080 and AtCg00220 and AtCg00300 and AtCg00550 and AtCg00560 and AtCg00570 and AtCg00690 and AtCg00700. KEGG R09503; MetaNetX MNXR112923.
- 2 H2O, water [chloroplast] + 4 H+, proton [chloroplast] + 4 Photon [chloroplast] + 2 Plastoquinone-9 [chloroplast] + 0.00586738 prot_G00210 [chloroplast] + 0.00847227 prot_G00221 [chloroplast] + 0.0043989 prot_G00256 [chloroplast] + 0.00851752 prot_G00338 [chloroplast] + 0.00354605 prot_G00504 [chloroplast] + 0.00411388 prot_G00621 [chloroplast] + 0.00334461 prot_G00713 [chloroplast] + 0.0106049 prot_G00799 [chloroplast] + 0.00747528 prot_G01071 [chloroplast] + 0.0170967 prot_G01548 [chloroplast] + 0.0263364 prot_G01553 [chloroplast] + 0.0033811 prot_G01571 [chloroplast] + 0.0118793 prot_G01573 [chloroplast] + 0.00330264 prot_G01630 [chloroplast] + 0.0112498 prot_G01666 [chloroplast] + 0.00150243 prot_P56781 [chloroplast] + 0.0025454 prot_P56782 [chloroplast] + 0.00239724 prot_P56790 [chloroplast] + 0.00163125 prot_P60129 [chloroplast] + 0.00139477 prot_P61839 [chloroplast] + 0.00161446 prot_P62095 [chloroplast] + 0.00152104 prot_P62100 [chloroplast] + 0.00138054 prot_P62109 [chloroplast] + 0.00172321 prot_P62113 [chloroplast] => O2, oxygen [chloroplast] + 4 H+, proton [thylakoidLumen] + 2 Plastoquinol-9 [chloroplast]. photosystem II (EC 1.10.3.9), encoded by ATIshikawa_CG10200 and ATIshikawa_CG10250 and ATIshikawa_CG10790 and ATIshikawa_CG11170 and ATIshikawa_CG11460 and ATIshikawa_CG11470 and ATIshikawa_1G15610 and ATIshikawa_1G42930 and ATIshikawa_1G60460 and ATIshikawa_1G71010 and ATIshikawa_2G14360 and ATIshikawa_2G29790 and ATIshikawa_3G30240 and ATIshikawa_3G46160 and ATIshikawa_4G14180 and AtCg00070 and AtCg00080 and AtCg00220 and AtCg00300 and AtCg00550 and AtCg00560 and AtCg00570 and AtCg00690 and AtCg00700. KEGG R09503; MetaNetX MNXR112923.
- 2 H2O, water [chloroplast] + 4 H+, proton [chloroplast] + 4 Photon [chloroplast] + 2 Plastoquinone-9 [chloroplast] + 0.00586738 prot_G00210 [chloroplast] + 0.00847227 prot_G00221 [chloroplast] + 0.0043989 prot_G00256 [chloroplast] + 0.00851752 prot_G00338 [chloroplast] + 0.00354605 prot_G00504 [chloroplast] + 0.00411388 prot_G00621 [chloroplast] + 0.00334461 prot_G00713 [chloroplast] + 0.0106049 prot_G00799 [chloroplast] + 0.00747528 prot_G01071 [chloroplast] + 0.0170967 prot_G01548 [chloroplast] + 0.0263364 prot_G01553 [chloroplast] + 0.0033811 prot_G01571 [chloroplast] + 0.00330264 prot_G01630 [chloroplast] + 0.0112498 prot_G01666 [chloroplast] + 0.0118793 prot_G01703 [chloroplast] + 0.00150243 prot_P56781 [chloroplast] + 0.0025454 prot_P56782 [chloroplast] + 0.00239724 prot_P56790 [chloroplast] + 0.00163125 prot_P60129 [chloroplast] + 0.00139477 prot_P61839 [chloroplast] + 0.00161446 prot_P62095 [chloroplast] + 0.00152104 prot_P62100 [chloroplast] + 0.00138054 prot_P62109 [chloroplast] + 0.00172321 prot_P62113 [chloroplast] => O2, oxygen [chloroplast] + 4 H+, proton [thylakoidLumen] + 2 Plastoquinol-9 [chloroplast]. photosystem II (EC 1.10.3.9), encoded by ATIshikawa_CG10140 and ATIshikawa_CG10200 and ATIshikawa_CG10790 and ATIshikawa_CG11170 and ATIshikawa_CG11460 and ATIshikawa_CG11470 and ATIshikawa_1G15610 and ATIshikawa_1G42930 and ATIshikawa_1G60460 and ATIshikawa_1G71010 and ATIshikawa_2G14360 and ATIshikawa_2G29790 and ATIshikawa_3G30240 and ATIshikawa_3G46160 and ATIshikawa_4G14180 and AtCg00070 and AtCg00080 and AtCg00220 and AtCg00300 and AtCg00550 and AtCg00560 and AtCg00570 and AtCg00690 and AtCg00700. KEGG R09503; MetaNetX MNXR112923.
- 2 H2O, water [chloroplast] + 4 H+, proton [chloroplast] + 4 Photon [chloroplast] + 2 Plastoquinone-9 [chloroplast] + 0.00586738 prot_G00210 [chloroplast] + 0.00847227 prot_G00221 [chloroplast] + 0.0043989 prot_G00256 [chloroplast] + 0.00851752 prot_G00338 [chloroplast] + 0.00354605 prot_G00504 [chloroplast] + 0.00411388 prot_G00621 [chloroplast] + 0.00334461 prot_G00713 [chloroplast] + 0.0106049 prot_G00799 [chloroplast] + 0.00747528 prot_G01071 [chloroplast] + 0.0170967 prot_G01548 [chloroplast] + 0.0263364 prot_G01553 [chloroplast] + 0.0118793 prot_G01573 [chloroplast] + 0.00330264 prot_G01630 [chloroplast] + 0.0112498 prot_G01666 [chloroplast] + 0.0033811 prot_G01706 [chloroplast] + 0.00150243 prot_P56781 [chloroplast] + 0.0025454 prot_P56782 [chloroplast] + 0.00239724 prot_P56790 [chloroplast] + 0.00163125 prot_P60129 [chloroplast] + 0.00139477 prot_P61839 [chloroplast] + 0.00161446 prot_P62095 [chloroplast] + 0.00152104 prot_P62100 [chloroplast] + 0.00138054 prot_P62109 [chloroplast] + 0.00172321 prot_P62113 [chloroplast] => O2, oxygen [chloroplast] + 4 H+, proton [thylakoidLumen] + 2 Plastoquinol-9 [chloroplast]. photosystem II (EC 1.10.3.9), encoded by ATIshikawa_CG10200 and ATIshikawa_CG10250 and ATIshikawa_CG10790 and ATIshikawa_CG11170 and ATIshikawa_CG11350 and ATIshikawa_CG11460 and ATIshikawa_1G15610 and ATIshikawa_1G42930 and ATIshikawa_1G60460 and ATIshikawa_1G71010 and ATIshikawa_2G14360 and ATIshikawa_2G29790 and ATIshikawa_3G30240 and ATIshikawa_3G46160 and ATIshikawa_4G14180 and AtCg00070 and AtCg00080 and AtCg00220 and AtCg00300 and AtCg00550 and AtCg00560 and AtCg00570 and AtCg00690 and AtCg00700. KEGG R09503; MetaNetX MNXR112923.
- 2 H2O, water [chloroplast] + 4 H+, proton [chloroplast] + 4 Photon [chloroplast] + 2 Plastoquinone-9 [chloroplast] + 0.00586738 prot_G00210 [chloroplast] + 0.00847227 prot_G00221 [chloroplast] + 0.0043989 prot_G00256 [chloroplast] + 0.00851752 prot_G00338 [chloroplast] + 0.00354605 prot_G00504 [chloroplast] + 0.00411388 prot_G00621 [chloroplast] + 0.00334461 prot_G00713 [chloroplast] + 0.0106049 prot_G00799 [chloroplast] + 0.00747528 prot_G01071 [chloroplast] + 0.0263364 prot_G01553 [chloroplast] + 0.0033811 prot_G01571 [chloroplast] + 0.0118793 prot_G01573 [chloroplast] + 0.00330264 prot_G01630 [chloroplast] + 0.0170967 prot_G01661 [chloroplast] + 0.0112498 prot_G01666 [chloroplast] + 0.00150243 prot_P56781 [chloroplast] + 0.0025454 prot_P56782 [chloroplast] + 0.00239724 prot_P56790 [chloroplast] + 0.00163125 prot_P60129 [chloroplast] + 0.00139477 prot_P61839 [chloroplast] + 0.00161446 prot_P62095 [chloroplast] + 0.00152104 prot_P62100 [chloroplast] + 0.00138054 prot_P62109 [chloroplast] + 0.00172321 prot_P62113 [chloroplast] => O2, oxygen [chloroplast] + 4 H+, proton [thylakoidLumen] + 2 Plastoquinol-9 [chloroplast]. photosystem II (EC 1.10.3.9), encoded by ATIshikawa_CG10200 and ATIshikawa_CG10250 and ATIshikawa_CG10790 and ATIshikawa_CG11170 and ATIshikawa_CG11340 and ATIshikawa_CG11470 and ATIshikawa_1G15610 and ATIshikawa_1G42930 and ATIshikawa_1G60460 and ATIshikawa_1G71010 and ATIshikawa_2G14360 and ATIshikawa_2G29790 and ATIshikawa_3G30240 and ATIshikawa_3G46160 and ATIshikawa_4G14180 and AtCg00070 and AtCg00080 and AtCg00220 and AtCg00300 and AtCg00550 and AtCg00560 and AtCg00570 and AtCg00690 and AtCg00700. KEGG R09503; MetaNetX MNXR112923.
- 2 H2O, water [chloroplast] + 4 H+, proton [chloroplast] + 4 Photon [chloroplast] + 2 Plastoquinone-9 [chloroplast] + 0.00586738 prot_G00210 [chloroplast] + 0.00847227 prot_G00221 [chloroplast] + 0.0043989 prot_G00256 [chloroplast] + 0.00851752 prot_G00338 [chloroplast] + 0.00354605 prot_G00504 [chloroplast] + 0.00411388 prot_G00621 [chloroplast] + 0.00334461 prot_G00713 [chloroplast] + 0.00721216 prot_G01132 [chloroplast] + 0.0106338 prot_G01526 [chloroplast] + 0.0033811 prot_G01571 [chloroplast] + 0.00330264 prot_G01630 [chloroplast] + 0.0254697 prot_G01643 [chloroplast] + 0.0112498 prot_G01666 [chloroplast] + 0.0170967 prot_G01700 [chloroplast] + 0.0118793 prot_G01703 [chloroplast] + 0.00150243 prot_P56781 [chloroplast] + 0.0025454 prot_P56782 [chloroplast] + 0.00239724 prot_P56790 [chloroplast] + 0.00163125 prot_P60129 [chloroplast] + 0.00139477 prot_P61839 [chloroplast] + 0.00161446 prot_P62095 [chloroplast] + 0.00152104 prot_P62100 [chloroplast] + 0.00138054 prot_P62109 [chloroplast] + 0.00172321 prot_P62113 [chloroplast] => O2, oxygen [chloroplast] + 4 H+, proton [thylakoidLumen] + 2 Plastoquinol-9 [chloroplast]. photosystem II (EC 1.10.3.9), encoded by ATIshikawa_CG10140 and ATIshikawa_CG10200 and ATIshikawa_CG10640 and ATIshikawa_CG11170 and ATIshikawa_CG11180 and ATIshikawa_CG11470 and ATIshikawa_1G15610 and ATIshikawa_1G42930 and ATIshikawa_1G60460 and ATIshikawa_1G71010 and ATIshikawa_2G14360 and ATIshikawa_2G29790 and ATIshikawa_3G30240 and ATIshikawa_4G28850 and ATIshikawa_5G64990 and AtCg00070 and AtCg00080 and AtCg00220 and AtCg00300 and AtCg00550 and AtCg00560 and AtCg00570 and AtCg00690 and AtCg00700. KEGG R09503; MetaNetX MNXR112923.
- 2 H2O, water [chloroplast] + 4 H+, proton [chloroplast] + 4 Photon [chloroplast] + 2 Plastoquinone-9 [chloroplast] + 0.00586738 prot_G00210 [chloroplast] + 0.00847227 prot_G00221 [chloroplast] + 0.0043989 prot_G00256 [chloroplast] + 0.00851752 prot_G00338 [chloroplast] + 0.00354605 prot_G00504 [chloroplast] + 0.00411388 prot_G00621 [chloroplast] + 0.00334461 prot_G00713 [chloroplast] + 0.0106049 prot_G00799 [chloroplast] + 0.00747528 prot_G01071 [chloroplast] + 0.0170967 prot_G01548 [chloroplast] + 0.0033811 prot_G01571 [chloroplast] + 0.0118793 prot_G01573 [chloroplast] + 0.00330264 prot_G01630 [chloroplast] + 0.0254697 prot_G01643 [chloroplast] + 0.0112498 prot_G01666 [chloroplast] + 0.00150243 prot_P56781 [chloroplast] + 0.0025454 prot_P56782 [chloroplast] + 0.00239724 prot_P56790 [chloroplast] + 0.00163125 prot_P60129 [chloroplast] + 0.00139477 prot_P61839 [chloroplast] + 0.00161446 prot_P62095 [chloroplast] + 0.00152104 prot_P62100 [chloroplast] + 0.00138054 prot_P62109 [chloroplast] + 0.00172321 prot_P62113 [chloroplast] => O2, oxygen [chloroplast] + 4 H+, proton [thylakoidLumen] + 2 Plastoquinol-9 [chloroplast]. photosystem II (EC 1.10.3.9), encoded by ATIshikawa_CG10200 and ATIshikawa_CG10250 and ATIshikawa_CG10640 and ATIshikawa_CG11170 and ATIshikawa_CG11460 and ATIshikawa_CG11470 and ATIshikawa_1G15610 and ATIshikawa_1G42930 and ATIshikawa_1G60460 and ATIshikawa_1G71010 and ATIshikawa_2G14360 and ATIshikawa_2G29790 and ATIshikawa_3G30240 and ATIshikawa_3G46160 and ATIshikawa_4G14180 and AtCg00070 and AtCg00080 and AtCg00220 and AtCg00300 and AtCg00550 and AtCg00560 and AtCg00570 and AtCg00690 and AtCg00700. KEGG R09503; MetaNetX MNXR112923.
- 2 H2O, water [chloroplast] + 4 H+, proton [chloroplast] + 4 Photon [chloroplast] + 2 Plastoquinone-9 [chloroplast] + 0.00586738 prot_G00210 [chloroplast] + 0.00847227 prot_G00221 [chloroplast] + 0.0043989 prot_G00256 [chloroplast] + 0.00851752 prot_G00338 [chloroplast] + 0.00354605 prot_G00504 [chloroplast] + 0.00411388 prot_G00621 [chloroplast] + 0.00334461 prot_G00713 [chloroplast] + 0.0106049 prot_G00799 [chloroplast] + 0.00747528 prot_G01071 [chloroplast] + 0.0170967 prot_G01548 [chloroplast] + 0.0263364 prot_G01553 [chloroplast] + 0.00330264 prot_G01630 [chloroplast] + 0.0112498 prot_G01666 [chloroplast] + 0.0118793 prot_G01703 [chloroplast] + 0.0033811 prot_G01706 [chloroplast] + 0.00150243 prot_P56781 [chloroplast] + 0.0025454 prot_P56782 [chloroplast] + 0.00239724 prot_P56790 [chloroplast] + 0.00163125 prot_P60129 [chloroplast] + 0.00139477 prot_P61839 [chloroplast] + 0.00161446 prot_P62095 [chloroplast] + 0.00152104 prot_P62100 [chloroplast] + 0.00138054 prot_P62109 [chloroplast] + 0.00172321 prot_P62113 [chloroplast] => O2, oxygen [chloroplast] + 4 H+, proton [thylakoidLumen] + 2 Plastoquinol-9 [chloroplast]. photosystem II (EC 1.10.3.9), encoded by ATIshikawa_CG10140 and ATIshikawa_CG10200 and ATIshikawa_CG10790 and ATIshikawa_CG11170 and ATIshikawa_CG11350 and ATIshikawa_CG11460 and ATIshikawa_1G15610 and ATIshikawa_1G42930 and ATIshikawa_1G60460 and ATIshikawa_1G71010 and ATIshikawa_2G14360 and ATIshikawa_2G29790 and ATIshikawa_3G30240 and ATIshikawa_3G46160 and ATIshikawa_4G14180 and AtCg00070 and AtCg00080 and AtCg00220 and AtCg00300 and AtCg00550 and AtCg00560 and AtCg00570 and AtCg00690 and AtCg00700. KEGG R09503; MetaNetX MNXR112923.
- 2 H2O, water [chloroplast] + 4 H+, proton [chloroplast] + 4 Photon [chloroplast] + 2 Plastoquinone-9 [chloroplast] + 0.00586738 prot_G00210 [chloroplast] + 0.00847227 prot_G00221 [chloroplast] + 0.0043989 prot_G00256 [chloroplast] + 0.00851752 prot_G00338 [chloroplast] + 0.00354605 prot_G00504 [chloroplast] + 0.00411388 prot_G00621 [chloroplast] + 0.00334461 prot_G00713 [chloroplast] + 0.0106049 prot_G00799 [chloroplast] + 0.00747528 prot_G01071 [chloroplast] + 0.0263364 prot_G01553 [chloroplast] + 0.0033811 prot_G01571 [chloroplast] + 0.00330264 prot_G01630 [chloroplast] + 0.0170967 prot_G01661 [chloroplast] + 0.0112498 prot_G01666 [chloroplast] + 0.0118793 prot_G01703 [chloroplast] + 0.00150243 prot_P56781 [chloroplast] + 0.0025454 prot_P56782 [chloroplast] + 0.00239724 prot_P56790 [chloroplast] + 0.00163125 prot_P60129 [chloroplast] + 0.00139477 prot_P61839 [chloroplast] + 0.00161446 prot_P62095 [chloroplast] + 0.00152104 prot_P62100 [chloroplast] + 0.00138054 prot_P62109 [chloroplast] + 0.00172321 prot_P62113 [chloroplast] => O2, oxygen [chloroplast] + 4 H+, proton [thylakoidLumen] + 2 Plastoquinol-9 [chloroplast]. photosystem II (EC 1.10.3.9), encoded by ATIshikawa_CG10140 and ATIshikawa_CG10200 and ATIshikawa_CG10790 and ATIshikawa_CG11170 and ATIshikawa_CG11340 and ATIshikawa_CG11470 and ATIshikawa_1G15610 and ATIshikawa_1G42930 and ATIshikawa_1G60460 and ATIshikawa_1G71010 and ATIshikawa_2G14360 and ATIshikawa_2G29790 and ATIshikawa_3G30240 and ATIshikawa_3G46160 and ATIshikawa_4G14180 and AtCg00070 and AtCg00080 and AtCg00220 and AtCg00300 and AtCg00550 and AtCg00560 and AtCg00570 and AtCg00690 and AtCg00700. KEGG R09503; MetaNetX MNXR112923.
- 2 H2O, water [chloroplast] + 4 H+, proton [chloroplast] + 4 Photon [chloroplast] + 2 Plastoquinone-9 [chloroplast] + 0.00586738 prot_G00210 [chloroplast] + 0.00847227 prot_G00221 [chloroplast] + 0.0043989 prot_G00256 [chloroplast] + 0.00851752 prot_G00338 [chloroplast] + 0.00354605 prot_G00504 [chloroplast] + 0.00411388 prot_G00621 [chloroplast] + 0.00334461 prot_G00713 [chloroplast] + 0.0106049 prot_G00799 [chloroplast] + 0.00747528 prot_G01071 [chloroplast] + 0.0263364 prot_G01553 [chloroplast] + 0.0118793 prot_G01573 [chloroplast] + 0.00330264 prot_G01630 [chloroplast] + 0.0170967 prot_G01661 [chloroplast] + 0.0112498 prot_G01666 [chloroplast] + 0.0033811 prot_G01706 [chloroplast] + 0.00150243 prot_P56781 [chloroplast] + 0.0025454 prot_P56782 [chloroplast] + 0.00239724 prot_P56790 [chloroplast] + 0.00163125 prot_P60129 [chloroplast] + 0.00139477 prot_P61839 [chloroplast] + 0.00161446 prot_P62095 [chloroplast] + 0.00152104 prot_P62100 [chloroplast] + 0.00138054 prot_P62109 [chloroplast] + 0.00172321 prot_P62113 [chloroplast] => O2, oxygen [chloroplast] + 4 H+, proton [thylakoidLumen] + 2 Plastoquinol-9 [chloroplast]. photosystem II (EC 1.10.3.9), encoded by ATIshikawa_CG10200 and ATIshikawa_CG10250 and ATIshikawa_CG10790 and ATIshikawa_CG11170 and ATIshikawa_CG11340 and ATIshikawa_CG11350 and ATIshikawa_1G15610 and ATIshikawa_1G42930 and ATIshikawa_1G60460 and ATIshikawa_1G71010 and ATIshikawa_2G14360 and ATIshikawa_2G29790 and ATIshikawa_3G30240 and ATIshikawa_3G46160 and ATIshikawa_4G14180 and AtCg00070 and AtCg00080 and AtCg00220 and AtCg00300 and AtCg00550 and AtCg00560 and AtCg00570 and AtCg00690 and AtCg00700. KEGG R09503; MetaNetX MNXR112923.
- 2 H2O, water [chloroplast] + 4 H+, proton [chloroplast] + 4 Photon [chloroplast] + 2 Plastoquinone-9 [chloroplast] + 0.00586738 prot_G00210 [chloroplast] + 0.00847227 prot_G00221 [chloroplast] + 0.0043989 prot_G00256 [chloroplast] + 0.00851752 prot_G00338 [chloroplast] + 0.00354605 prot_G00504 [chloroplast] + 0.00411388 prot_G00621 [chloroplast] + 0.00334461 prot_G00713 [chloroplast] + 0.0106049 prot_G00799 [chloroplast] + 0.00747528 prot_G01071 [chloroplast] + 0.0170967 prot_G01548 [chloroplast] + 0.0263364 prot_G01553 [chloroplast] + 0.0033811 prot_G01571 [chloroplast] + 0.0118793 prot_G01577 [chloroplast] + 0.00330264 prot_G01630 [chloroplast] + 0.0112498 prot_G01666 [chloroplast] + 0.00150243 prot_P56781 [chloroplast] + 0.0025454 prot_P56782 [chloroplast] + 0.00239724 prot_P56790 [chloroplast] + 0.00163125 prot_P60129 [chloroplast] + 0.00139477 prot_P61839 [chloroplast] + 0.00161446 prot_P62095 [chloroplast] + 0.00152104 prot_P62100 [chloroplast] + 0.00138054 prot_P62109 [chloroplast] + 0.00172321 prot_P62113 [chloroplast] => O2, oxygen [chloroplast] + 4 H+, proton [thylakoidLumen] + 2 Plastoquinol-9 [chloroplast]. photosystem II (EC 1.10.3.9), encoded by ATIshikawa_CG10010 and ATIshikawa_CG10200 and ATIshikawa_CG10790 and ATIshikawa_CG11170 and ATIshikawa_CG11460 and ATIshikawa_CG11470 and ATIshikawa_1G15610 and ATIshikawa_1G42930 and ATIshikawa_1G60460 and ATIshikawa_1G71010 and ATIshikawa_2G14360 and ATIshikawa_2G29790 and ATIshikawa_3G30240 and ATIshikawa_3G46160 and ATIshikawa_4G14180 and AtCg00070 and AtCg00080 and AtCg00220 and AtCg00300 and AtCg00550 and AtCg00560 and AtCg00570 and AtCg00690 and AtCg00700. KEGG R09503; MetaNetX MNXR112923.
- 2 H2O, water [chloroplast] + 4 H+, proton [chloroplast] + 4 Photon [chloroplast] + 2 Plastoquinone-9 [chloroplast] + 0.00586738 prot_G00210 [chloroplast] + 0.00847227 prot_G00221 [chloroplast] + 0.0043989 prot_G00256 [chloroplast] + 0.00851752 prot_G00338 [chloroplast] + 0.00354605 prot_G00504 [chloroplast] + 0.00411388 prot_G00621 [chloroplast] + 0.00334461 prot_G00713 [chloroplast] + 0.0106049 prot_G00799 [chloroplast] + 0.00747528 prot_G01071 [chloroplast] + 0.0170967 prot_G01548 [chloroplast] + 0.0033811 prot_G01571 [chloroplast] + 0.00330264 prot_G01630 [chloroplast] + 0.0254697 prot_G01643 [chloroplast] + 0.0112498 prot_G01666 [chloroplast] + 0.0118793 prot_G01703 [chloroplast] + 0.00150243 prot_P56781 [chloroplast] + 0.0025454 prot_P56782 [chloroplast] + 0.00239724 prot_P56790 [chloroplast] + 0.00163125 prot_P60129 [chloroplast] + 0.00139477 prot_P61839 [chloroplast] + 0.00161446 prot_P62095 [chloroplast] + 0.00152104 prot_P62100 [chloroplast] + 0.00138054 prot_P62109 [chloroplast] + 0.00172321 prot_P62113 [chloroplast] => O2, oxygen [chloroplast] + 4 H+, proton [thylakoidLumen] + 2 Plastoquinol-9 [chloroplast]. photosystem II (EC 1.10.3.9), encoded by ATIshikawa_CG10140 and ATIshikawa_CG10200 and ATIshikawa_CG10640 and ATIshikawa_CG11170 and ATIshikawa_CG11460 and ATIshikawa_CG11470 and ATIshikawa_1G15610 and ATIshikawa_1G42930 and ATIshikawa_1G60460 and ATIshikawa_1G71010 and ATIshikawa_2G14360 and ATIshikawa_2G29790 and ATIshikawa_3G30240 and ATIshikawa_3G46160 and ATIshikawa_4G14180 and AtCg00070 and AtCg00080 and AtCg00220 and AtCg00300 and AtCg00550 and AtCg00560 and AtCg00570 and AtCg00690 and AtCg00700. KEGG R09503; MetaNetX MNXR112923.
- 2 H2O, water [chloroplast] + 4 H+, proton [chloroplast] + 4 Photon [chloroplast] + 2 Plastoquinone-9 [chloroplast] + 0.00586738 prot_G00210 [chloroplast] + 0.00847227 prot_G00221 [chloroplast] + 0.0043989 prot_G00256 [chloroplast] + 0.00851752 prot_G00338 [chloroplast] + 0.00354605 prot_G00504 [chloroplast] + 0.00411388 prot_G00621 [chloroplast] + 0.00334461 prot_G00713 [chloroplast] + 0.0106049 prot_G00799 [chloroplast] + 0.00747528 prot_G01071 [chloroplast] + 0.0170967 prot_G01548 [chloroplast] + 0.0118793 prot_G01573 [chloroplast] + 0.00330264 prot_G01630 [chloroplast] + 0.0254697 prot_G01643 [chloroplast] + 0.0112498 prot_G01666 [chloroplast] + 0.0033811 prot_G01706 [chloroplast] + 0.00150243 prot_P56781 [chloroplast] + 0.0025454 prot_P56782 [chloroplast] + 0.00239724 prot_P56790 [chloroplast] + 0.00163125 prot_P60129 [chloroplast] + 0.00139477 prot_P61839 [chloroplast] + 0.00161446 prot_P62095 [chloroplast] + 0.00152104 prot_P62100 [chloroplast] + 0.00138054 prot_P62109 [chloroplast] + 0.00172321 prot_P62113 [chloroplast] => O2, oxygen [chloroplast] + 4 H+, proton [thylakoidLumen] + 2 Plastoquinol-9 [chloroplast]. photosystem II (EC 1.10.3.9), encoded by ATIshikawa_CG10200 and ATIshikawa_CG10250 and ATIshikawa_CG10640 and ATIshikawa_CG11170 and ATIshikawa_CG11350 and ATIshikawa_CG11460 and ATIshikawa_1G15610 and ATIshikawa_1G42930 and ATIshikawa_1G60460 and ATIshikawa_1G71010 and ATIshikawa_2G14360 and ATIshikawa_2G29790 and ATIshikawa_3G30240 and ATIshikawa_3G46160 and ATIshikawa_4G14180 and AtCg00070 and AtCg00080 and AtCg00220 and AtCg00300 and AtCg00550 and AtCg00560 and AtCg00570 and AtCg00690 and AtCg00700. KEGG R09503; MetaNetX MNXR112923.
- 2 H2O, water [chloroplast] + 4 H+, proton [chloroplast] + 4 Photon [chloroplast] + 2 Plastoquinone-9 [chloroplast] + 0.00586738 prot_G00210 [chloroplast] + 0.00847227 prot_G00221 [chloroplast] + 0.0043989 prot_G00256 [chloroplast] + 0.00851752 prot_G00338 [chloroplast] + 0.00354605 prot_G00504 [chloroplast] + 0.00411388 prot_G00621 [chloroplast] + 0.00334461 prot_G00713 [chloroplast] + 0.0106049 prot_G00799 [chloroplast] + 0.00747528 prot_G01071 [chloroplast] + 0.0033811 prot_G01571 [chloroplast] + 0.0118793 prot_G01573 [chloroplast] + 0.00330264 prot_G01630 [chloroplast] + 0.0254697 prot_G01643 [chloroplast] + 0.0170967 prot_G01661 [chloroplast] + 0.0112498 prot_G01666 [chloroplast] + 0.00150243 prot_P56781 [chloroplast] + 0.0025454 prot_P56782 [chloroplast] + 0.00239724 prot_P56790 [chloroplast] + 0.00163125 prot_P60129 [chloroplast] + 0.00139477 prot_P61839 [chloroplast] + 0.00161446 prot_P62095 [chloroplast] + 0.00152104 prot_P62100 [chloroplast] + 0.00138054 prot_P62109 [chloroplast] + 0.00172321 prot_P62113 [chloroplast] => O2, oxygen [chloroplast] + 4 H+, proton [thylakoidLumen] + 2 Plastoquinol-9 [chloroplast]. photosystem II (EC 1.10.3.9), encoded by ATIshikawa_CG10200 and ATIshikawa_CG10250 and ATIshikawa_CG10640 and ATIshikawa_CG11170 and ATIshikawa_CG11340 and ATIshikawa_CG11470 and ATIshikawa_1G15610 and ATIshikawa_1G42930 and ATIshikawa_1G60460 and ATIshikawa_1G71010 and ATIshikawa_2G14360 and ATIshikawa_2G29790 and ATIshikawa_3G30240 and ATIshikawa_3G46160 and ATIshikawa_4G14180 and AtCg00070 and AtCg00080 and AtCg00220 and AtCg00300 and AtCg00550 and AtCg00560 and AtCg00570 and AtCg00690 and AtCg00700. KEGG R09503; MetaNetX MNXR112923.
- 2 H2O, water [chloroplast] + 4 H+, proton [chloroplast] + 4 Photon [chloroplast] + 2 Plastoquinone-9 [chloroplast] + 0.00586738 prot_G00210 [chloroplast] + 0.00847227 prot_G00221 [chloroplast] + 0.0043989 prot_G00256 [chloroplast] + 0.00851752 prot_G00338 [chloroplast] + 0.00354605 prot_G00504 [chloroplast] + 0.00411388 prot_G00621 [chloroplast] + 0.00334461 prot_G00713 [chloroplast] + 0.0106049 prot_G00799 [chloroplast] + 0.00747528 prot_G01071 [chloroplast] + 0.0170967 prot_G01548 [chloroplast] + 0.0263364 prot_G01553 [chloroplast] + 0.0118793 prot_G01573 [chloroplast] + 0.0033811 prot_G01624 [chloroplast] + 0.00330264 prot_G01630 [chloroplast] + 0.0112498 prot_G01666 [chloroplast] + 0.00150243 prot_P56781 [chloroplast] + 0.0025454 prot_P56782 [chloroplast] + 0.00239724 prot_P56790 [chloroplast] + 0.00163125 prot_P60129 [chloroplast] + 0.00139477 prot_P61839 [chloroplast] + 0.00161446 prot_P62095 [chloroplast] + 0.00152104 prot_P62100 [chloroplast] + 0.00138054 prot_P62109 [chloroplast] + 0.00172321 prot_P62113 [chloroplast] => O2, oxygen [chloroplast] + 4 H+, proton [thylakoidLumen] + 2 Plastoquinol-9 [chloroplast]. photosystem II (EC 1.10.3.9), encoded by ATIshikawa_CG10200 and ATIshikawa_CG10250 and ATIshikawa_CG10790 and ATIshikawa_CG11170 and ATIshikawa_CG11190 and ATIshikawa_CG11460 and ATIshikawa_1G15610 and ATIshikawa_1G42930 and ATIshikawa_1G60460 and ATIshikawa_1G71010 and ATIshikawa_2G14360 and ATIshikawa_2G29790 and ATIshikawa_3G30240 and ATIshikawa_3G46160 and ATIshikawa_4G14180 and AtCg00070 and AtCg00080 and AtCg00220 and AtCg00300 and AtCg00550 and AtCg00560 and AtCg00570 and AtCg00690 and AtCg00700. KEGG R09503; MetaNetX MNXR112923.
- 2 H2O, water [chloroplast] + 4 H+, proton [chloroplast] + 4 Photon [chloroplast] + 2 Plastoquinone-9 [chloroplast] + 0.00586738 prot_G00210 [chloroplast] + 0.00847227 prot_G00221 [chloroplast] + 0.0043989 prot_G00256 [chloroplast] + 0.00851752 prot_G00338 [chloroplast] + 0.00354605 prot_G00504 [chloroplast] + 0.00411388 prot_G00621 [chloroplast] + 0.00334461 prot_G00713 [chloroplast] + 0.0106049 prot_G00799 [chloroplast] + 0.00747528 prot_G01071 [chloroplast] + 0.0263364 prot_G01553 [chloroplast] + 0.0033811 prot_G01571 [chloroplast] + 0.0118793 prot_G01573 [chloroplast] + 0.00330264 prot_G01630 [chloroplast] + 0.0112498 prot_G01666 [chloroplast] + 0.0170967 prot_G01700 [chloroplast] + 0.00150243 prot_P56781 [chloroplast] + 0.0025454 prot_P56782 [chloroplast] + 0.00239724 prot_P56790 [chloroplast] + 0.00163125 prot_P60129 [chloroplast] + 0.00139477 prot_P61839 [chloroplast] + 0.00161446 prot_P62095 [chloroplast] + 0.00152104 prot_P62100 [chloroplast] + 0.00138054 prot_P62109 [chloroplast] + 0.00172321 prot_P62113 [chloroplast] => O2, oxygen [chloroplast] + 4 H+, proton [thylakoidLumen] + 2 Plastoquinol-9 [chloroplast]. photosystem II (EC 1.10.3.9), encoded by ATIshikawa_CG10200 and ATIshikawa_CG10250 and ATIshikawa_CG10790 and ATIshikawa_CG11170 and ATIshikawa_CG11180 and ATIshikawa_CG11470 and ATIshikawa_1G15610 and ATIshikawa_1G42930 and ATIshikawa_1G60460 and ATIshikawa_1G71010 and ATIshikawa_2G14360 and ATIshikawa_2G29790 and ATIshikawa_3G30240 and ATIshikawa_3G46160 and ATIshikawa_4G14180 and AtCg00070 and AtCg00080 and AtCg00220 and AtCg00300 and AtCg00550 and AtCg00560 and AtCg00570 and AtCg00690 and AtCg00700. KEGG R09503; MetaNetX MNXR112923.
- 2 H2O, water [chloroplast] + 4 H+, proton [chloroplast] + 4 Photon [chloroplast] + 2 Plastoquinone-9 [chloroplast] + 0.00586738 prot_G00210 [chloroplast] + 0.00847227 prot_G00221 [chloroplast] + 0.0043989 prot_G00256 [chloroplast] + 0.00851752 prot_G00338 [chloroplast] + 0.00354605 prot_G00504 [chloroplast] + 0.00411388 prot_G00621 [chloroplast] + 0.00334461 prot_G00713 [chloroplast] + 0.00721216 prot_G01132 [chloroplast] + 0.0106338 prot_G01526 [chloroplast] + 0.0170967 prot_G01548 [chloroplast] + 0.0263364 prot_G01553 [chloroplast] + 0.00330264 prot_G01630 [chloroplast] + 0.0112498 prot_G01666 [chloroplast] + 0.0118793 prot_G01703 [chloroplast] + 0.0033811 prot_G01706 [chloroplast] + 0.00150243 prot_P56781 [chloroplast] + 0.0025454 prot_P56782 [chloroplast] + 0.00239724 prot_P56790 [chloroplast] + 0.00163125 prot_P60129 [chloroplast] + 0.00139477 prot_P61839 [chloroplast] + 0.00161446 prot_P62095 [chloroplast] + 0.00152104 prot_P62100 [chloroplast] + 0.00138054 prot_P62109 [chloroplast] + 0.00172321 prot_P62113 [chloroplast] => O2, oxygen [chloroplast] + 4 H+, proton [thylakoidLumen] + 2 Plastoquinol-9 [chloroplast]. photosystem II (EC 1.10.3.9), encoded by ATIshikawa_CG10140 and ATIshikawa_CG10200 and ATIshikawa_CG10790 and ATIshikawa_CG11170 and ATIshikawa_CG11350 and ATIshikawa_CG11460 and ATIshikawa_1G15610 and ATIshikawa_1G42930 and ATIshikawa_1G60460 and ATIshikawa_1G71010 and ATIshikawa_2G14360 and ATIshikawa_2G29790 and ATIshikawa_3G30240 and ATIshikawa_4G28850 and ATIshikawa_5G64990 and AtCg00070 and AtCg00080 and AtCg00220 and AtCg00300 and AtCg00550 and AtCg00560 and AtCg00570 and AtCg00690 and AtCg00700. KEGG R09503; MetaNetX MNXR112923.